One subsystem of AGORA2 Escherichia coli KTE17, a genome-scale metabolic model of Escherichia coli KTE17, version 2.01: 18 reactions and 37 genes.

1. S Propane 1 2 diol dehydratase, EC 4.2.1.28
   (S)-propane-1,2-diol -> H2O + Propanal  (cytosol)
   Genes: (WP_001524957.1 or WE1_RS10525) or (WE1_RS10515 or WP_001524960.1) or (WP_000405041.1 or WE1_RS10520)

2. 2-Hydroxybutyrate:NAD+ Oxidoreductase, EC 1.1.1.27
   2-Hydroxybutyrate + NAD+ <-> 2-Oxobutanoate + H+ + NADH  (cytosol)
   Genes: WE1_RS02450

3. 2-Oxobutanoate formate lyase, EC 2.3.1.54
   2-Oxobutanoate + CoA -> Formate + Propanoyl-CoA  (cytosol)
   Genes: (WE1_RS16040 or WE1_RS00590 or WE1_RS04835) or WE1_RS04835

4. 2-Methylcitrate Synthase, EC 2.3.3.5
   H2O + Oxaloacetate + Propanoyl-CoA -> 2-methylcitrate(3-) + CoA + H+  (cytosol)
   Genes: (WE1_RS18075 or WP_001285909.1) or WE1_RS21775

5. 2-methylcitrate dehydratase, EC 4.2.1.79
   2-methylcitrate(3-) -> (Z)-but-2-ene-1,2,3-tricarboxylate + H2O  (cytosol)
   Genes: WE1_RS18070 or WP_001524142.1

6. 2-methylisocitrate dehydratase, EC 4.2.1.99
   (Z)-but-2-ene-1,2,3-tricarboxylate + H2O -> (2S,3R)-3-hydroxybutane-1,2,3-tricarboxylate  (cytosol)

7. methylisocitrate lyase, EC 4.1.3.30
   (2S,3R)-3-hydroxybutane-1,2,3-tricarboxylate <-> Pyruvate + Succinate  (cytosol)
   Genes: WE1_RS18080 or WP_001524140.1

8. Malonyl CoA pyruvate carboxytransferase
   Malonyl-CoA + Pyruvate <-> Acetyl-CoA + Oxaloacetate  (cytosol)
   Genes: WE1_RS20420

9. S 2 Methyl 3 oxopropanoyl CoA pyruvate carboxyltransferase
   (S)-methylmalonyl-CoA(5-) + Pyruvate <-> Oxaloacetate + Propanoyl-CoA  (cytosol)
   Genes: WE1_RS20420

10. Propanoyl-CoA:acetyl-CoA C-acyltransferase
   choloyl-CoA(4-) + Propanoyl-CoA <-> 3alpha,7alpha,12alpha-trihydroxy-24-oxo-5beta-cholestan-26-oyl-CoA(4-) + CoA  (cytosol)
   Genes: WE1_RS18050 or WP_024186886.1

11. Phosphate acetyltransferase, EC 2.3.1.8
   phosphate + Propanoyl-CoA -> CoA + Propanoyl phosphate  (cytosol)
   Genes: WP_001525294.1 or WP_000086709.1 or WE1_RS09065

12. Propionate kinase, EC 2.7.2.1
   ADP + Propanoyl phosphate <-> ATP + Propionate  (cytosol)
   Genes: (WP_000095707.1 or WE1_RS04830 or WE1_RS09070) or WE1_RS04830 or WE1_RS04830

13. Acetate Coenzyme A Ligase (ADP-Forming), EC 6.2.1.13
   ATP + CoA + Propionate -> ADP + phosphate + Propanoyl-CoA  (cytosol)
   Genes: (WP_000010274.1 or WE1_RS18065) and (WP_001523682.1 or WE1_RS21390)

14. Acetyl Coenzyme A Synthase (Propionate), EC 6.2.1.17
   ATP + CoA + Propionate -> AMP + Propanoyl-CoA + Diphosphate  (cytosol)
   Genes: WP_000010274.1 or WE1_RS18065

15. 3-Hydroxypropionate Dehydrogenase, EC 1.1.1.59
   3-hydroxypropionate + NAD+ <-> H+ + 3-oxopropanoate + NADH  (cytosol)
   Genes: WE1_RS12760

16. 3-Oxopropanoate:NADP+ oxidoreductase (decarboxylating, CoA-acetylating)
   CoA + 3-oxopropanoate + NADP+ <-> H+ + Malonyl-CoA + NADPH  (cytosol)
   Genes: WP_000799949.1 or WP_001289165.1 or WE1_RS03335

17. Acetoacetyl Coenzyme A:Acetate Coa-Transferase, EC 6.2.1.16
   Acetoacetate + ATP + CoA -> Acetoacetyl-CoA + AMP + Diphosphate  (cytosol)
   Genes: unknown gene and (WE1_RS11685 or WP_001295492.1)

18. Methylmalonyl-CoA mutase, EC 5.4.99.2
   Succinyl-CoA <-> (R)-methylmalonyl-CoA(5-)  (cytosol)
   Genes: WE1_RS05995

Genes: WP_001524957.1, WE1_RS10525, WE1_RS10515, WP_001524960.1, WP_000405041.1, WE1_RS10520, WE1_RS02450, WE1_RS12760, WE1_RS11685, WP_001295492.1, WP_000010274.1, WE1_RS18065, WP_001523682.1, WE1_RS21390, WE1_RS20420, WE1_RS18070, WP_001524142.1, WE1_RS18080, WP_001524140.1, WE1_RS18075, WP_001285909.1, WE1_RS21775, WE1_RS05995, WP_000799949.1, WP_001289165.1, WE1_RS03335, WE1_RS16040, WE1_RS00590, WE1_RS04835, WP_000095707.1, WE1_RS04830, WE1_RS09070, WE1_RS18050, WP_024186886.1, WP_001525294.1, WP_000086709.1, WE1_RS09065

Subsystem: Propanoate metabolism